Reactions with no subsystem in Pseudomonas putida (strain KT2440) (part 2 of 6)
Subsystem of Path2Models BMID000000141875, a genome-scale metabolic model of Pseudomonas putida (strain KT2440). It holds 897 reactions and 722 genes.

reaction | equation | compartment | EC | gene rule | PMID
MNXR63797_i | H(+) + a myristoyl-[acp] + malonyl-CoA <-> CoA + CO(2) + a 3-oxo-palmitoyl-[acp] | intracellular | 2.3.1.41 | MetaCyc_GIXO_2855_MONOMER or MetaCyc_GIXO_2857_MONOMER or MetaCyc_GIXO_4459_MONOMER or MetaCyc_GIXO_794_MONOMER or MetaCyc_GIXO_1967_MONOMER or MetaCyc_GIXO_2871_MONOMER or MetaCyc_GIXO_3379_MONOMER or MetaCyc_GIXO_3534_MONOMER or MetaCyc_GIXO_3629_MONOMER or MetaCyc_GIXO_4142_MONOMER or MetaCyc_GIXO_4255_MONOMER | -
MNXR37885_i | CO(2) + a 3-oxo-palmitoyl-[acp] + holo-[acyl-carrier protein] <-> a myristoyl-[acp] + a malonyl-[acp] | intracellular | 2.3.1.41 | - | -
MNXR23880_i | H(+) + NADPH + a trans tetradec-2-enoyl-[acp] <-> NADP(+) + a myristoyl-[acp] | intracellular | 1.3.1.39 | MetaCyc_GIXO_794_MONOMER or MetaCyc_GIXO_2871_MONOMER or MetaCyc_GIXO_3534_MONOMER or MetaCyc_GIXO_3629_MONOMER or MetaCyc_GIXO_4142_MONOMER | -
MNXR37201_i | holo-[acyl-carrier protein] + Kdo2-lipid A(6-) <-> (KDO)2-(lauroyl)-lipid IVA + a myristoyl-[acp] | intracellular | 2.3.1.- | - | -
MNXR7654_i: 5,6,7,8-tetrahydropteridine:NADP+ oxidoreductase | H(+) + 6,7-dihydropteridine + NADPH <-> 5,6,7,8-tetrahydropteridine + NADP(+) | intracellular | 1.5.1.34 | MetaCyc_GIXO_2505_MONOMER | -
MNXR1609_i: 2-dehydro-D-gluconate:NADP+ 2-oxidoreductase | H(+) + NADPH + 2,5-didehydro-D-gluconate <-> NADP(+) + 2-dehydro-D-gluconate | intracellular | 1.1.1.274 | MetaCyc_GIXO_2441_MONOMER | -
MNXR3146_i | H(+) + (S)-2-hydroxy-2-ethyl-3-oxobutanoate + NADPH <-> (2R,3R)-2,3-dihydroxy-3-methylpentanoate + NADP(+) | intracellular | 1.1.1.86 | MetaCyc_GIXO_4770_MONOMER | -
MNXR22623_i | 2 H(+) + 2 dioxygen + 2 NADPH + L-phenylalanine <-> CO(2) + 3 H2O + N-benzylformamide + 2 NADP(+) | intracellular | 1.14.13.124 | - | -
MNXR21898_i | H(+) + N,N-dihydroxy-L-phenylalaninate <-> CO(2) + H2O + N-benzylformamide | intracellular | - | - | -
MNXR21897_i | N-benzylformamide <-> (Z)-phenylacetaldoxime | intracellular | - | - | -
MNXR63068_i | H(+) + 2 H2O + (Z)-phenylacetaldoxime <-> NH4(+) + hydrogen peroxide + phenylacetaldehyde | intracellular | - | - | -
MNXR37222_i | 4 H(+) + H2O + 4 porphobilinogen(1-) <-> 4 H(+) + 4 NH4(+) + hydroxymethylbilane | intracellular | 2.5.1.61 | MetaCyc_GIXO_193_MONOMER | -
MNXR32575_i | H2O + uroporphyrinogen III(8-) <-> hydroxymethylbilane | intracellular | 4.2.1.75 | MetaCyc_GIXO_194_MONOMER | -
MNXR23555_i | H(+) + H2O + dioxygen + L-phenylalanine <-> CO(2) + NH4(+) + hydrogen peroxide + phenylacetaldehyde | intracellular | - | MetaCyc_GIXO_2628_MONOMER | -
MNXR24112_i | H(+) + pyruvate + a [pyruvate dehydrogenase E2 protein] N6-lipoyl-L-lysine <-> CO(2) + a [pyruvate dehydrogenase E2 protein] N6-S-acetyldihydrolipoyl-L-lysine | intracellular | 1.2.4.1 | MetaCyc_GIXO_349_MONOMER or MetaCyc_GIXO_573_MONOMER | -
MNXR62612_i | Thiamine diphosphate + a [pyruvate dehydrogenase E2 protein] N6-S-acetyldihydrolipoyl-L-lysine <-> a [pyruvate dehydrogenase E2 protein] N6-lipoyl-L-lysine + 2-Hydroxyethyl-ThPP | intracellular | - | MetaCyc_GIXO_349_MONOMER or MetaCyc_GIXO_573_MONOMER | -
MNXR56370_i: 2-Acetolactate pyruvate-lyase (carboxylating) | pyruvate + 2-Hydroxyethyl-ThPP <-> H(+) + 2-acetyllactate + Thiamine diphosphate | intracellular | 2.2.1.6 | PP_1157 or PP_1394 or PP_3365 or PP_4679 or PP_4680 | -
MNXR57101_i | H(+) + AMP + Thiamine diphosphate <-> ATP + thiamine(1+) | intracellular | 2.7.6.2 | - | -
MNXR5103_i | H(+) + thiamine(1+) monophosphate(2-) + ADP <-> ATP + thiamine(1+) | intracellular | 2.7.1.89 | - | -
MNXR5047_i | H2O + thiamine(1+) monophosphate(2-) <-> thiamine(1+) + phosphate | intracellular | 3.1.3.2 | MetaCyc_GIXO_1661_MONOMER | -
MNXR16307_i: 4-(phosphonooxy)threonine:NAD oxidoreductase | NADH(2-) + 3-ammonio-2-oxopropyl phosphate(1-) + CO(2) <-> 4-(phosphonooxy)-L-threonine + NAD(+) | intracellular | 1.1.1.262 | MetaCyc_GIXO_413_MONOMER | -
MNXR23952_i | H(+) + NADH(2-) + a trans dodec-2-enoyl-[acp] <-> a dodecanoyl-[acp] + NAD(+) | intracellular | 1.3.1.9 | - | -
MNXR63796_i | H(+) + a dodecanoyl-[acp] + malonyl-CoA <-> CoA + CO(2) + a 3-oxo-myristoyl-[acp] | intracellular | 2.3.1.41 | MetaCyc_GIXO_2855_MONOMER or MetaCyc_GIXO_2857_MONOMER or MetaCyc_GIXO_4459_MONOMER or MetaCyc_GIXO_794_MONOMER or MetaCyc_GIXO_1967_MONOMER or MetaCyc_GIXO_2871_MONOMER or MetaCyc_GIXO_3379_MONOMER or MetaCyc_GIXO_3534_MONOMER or MetaCyc_GIXO_3629_MONOMER or MetaCyc_GIXO_4142_MONOMER or MetaCyc_GIXO_4255_MONOMER | -
MNXR23878_i | H(+) + NADPH + a 3-oxo-myristoyl-[acp] <-> NADP(+) + an (3R)-3-hydroxymyristoyl-[acp] | intracellular | 1.1.1.100 | MetaCyc_GIXO_2579_MONOMER or MetaCyc_GIXO_2859_MONOMER | -
MNXR23879_i | H2O + a trans tetradec-2-enoyl-[acp] <-> an (3R)-3-hydroxymyristoyl-[acp] | intracellular | 4.2.1.59 | MetaCyc_GIXO_1643_MONOMER or MetaCyc_GIXO_794_MONOMER or MetaCyc_GIXO_2871_MONOMER or MetaCyc_GIXO_3534_MONOMER or MetaCyc_GIXO_3629_MONOMER or MetaCyc_GIXO_4142_MONOMER | -
MNXR38093_i | H(+) + UDP-2,3-bis(3-hydroxytetradecanoyl)-D-glucosamine(2-) + holo-[acyl-carrier protein] <-> UDP-3-O-[(3R)-3-hydroxytetradecanoyl]-D-glucosamine(1-) + an (3R)-3-hydroxymyristoyl-[acp] | intracellular | 2.3.1.191 | MetaCyc_GIXO_1642_MONOMER | -
MNXR38095_i | UDP-N-acetyl-alpha-D-glucosamine(2-) + an (3R)-3-hydroxymyristoyl-[acp] <-> UDP-3-O-[(3R)-3-hydroxytetradecanoyl]-N-acetyl-alpha-D-glucosamine + holo-[acyl-carrier protein] | intracellular | 2.3.1.129 | MetaCyc_GIXO_1644_MONOMER | -
MNXR37883_i | CO(2) + a 3-oxo-dodecanoyl-[acp] + holo-[acyl-carrier protein] <-> a decanoyl-[acp] + a malonyl-[acp] | intracellular | 2.3.1.41 | MetaCyc_GIXO_1967_MONOMER or MetaCyc_GIXO_3379_MONOMER or MetaCyc_GIXO_4255_MONOMER | -
MNXR23951_i | H(+) + NADH(2-) + a trans-Δ2-decenoyl-[acp] <-> a decanoyl-[acp] + NAD(+) | intracellular | 1.3.1.9 | - | -
MNXR63795_i | H(+) + a decanoyl-[acp] + malonyl-CoA <-> CoA + CO(2) + a 3-oxo-dodecanoyl-[acp] | intracellular | 2.3.1.41 | MetaCyc_GIXO_2855_MONOMER or MetaCyc_GIXO_2857_MONOMER or MetaCyc_GIXO_4459_MONOMER or MetaCyc_GIXO_794_MONOMER or MetaCyc_GIXO_1967_MONOMER or MetaCyc_GIXO_2871_MONOMER or MetaCyc_GIXO_3379_MONOMER or MetaCyc_GIXO_3534_MONOMER or MetaCyc_GIXO_3629_MONOMER or MetaCyc_GIXO_4142_MONOMER or MetaCyc_GIXO_4255_MONOMER | -
MNXR23874_i | H(+) + NADPH + a 3-oxo-dodecanoyl-[acp] <-> a (R)-3-hydroxydodecanoyl-[acp] + NADP(+) | intracellular | 1.1.1.100 | MetaCyc_GIXO_2579_MONOMER or MetaCyc_GIXO_2859_MONOMER | -
MNXR23875_i | H2O + a trans dodec-2-enoyl-[acp] <-> a (R)-3-hydroxydodecanoyl-[acp] | intracellular | 4.2.1.59 | - | -
MNXR13501_i | H(+) + phenylacetaldehyde + NADPH <-> 2-phenylethanol + NADP(+) | intracellular | 1.1.1.-, 1.1.1.1, 1.1.1.90 | - | -
RXN-14014 | (4S)-4-hydroxy-2,3,4,5-tetrahydro-(2S)-dipicolinate + NADPH + H(+) <-> (S)-2,3,4,5-tetrahydrodipicolinate(2-) + NADP(+) + H2O | intracellular | - | MetaCyc_GIXO_4819_MONOMER | -
MNXR35716_i: NADPH2:quinone oxidoreductase | a quinone + NADPH <-> NADP(+) + semiquinone | intracellular | 1.6.5.5 | MetaCyc_GIXO_72_MONOMER or MetaCyc_GIXO_3682_MONOMER | -
MNXR19113_i: (6E)-8-oxogeraniol:NADP+ oxidoreductase | H(+) + (6E)-8-oxogeranial + NADPH <-> (6E)-8-oxogeraniol + NADP(+) | intracellular | 1.1.1.-, 1.1.1.324 | - | -
MNXR19111_i: (6E)-8-hydroxygeranial:NADP+ oxidoreductase | H(+) + (6E)-8-oxogeranial + NADPH <-> (6E)-8-hydroxygeranial + NADP(+) | intracellular | 1.1.1.-, 1.1.1.324 | - | -
MNXR60400_i: NADPH:quinone oxidoreductase | H(+) + a quinone + NADPH <-> a quinol + NADP(+) | intracellular | 1.6.5.10, 1.6.5.2 | MetaCyc_GIXO_72_MONOMER or MetaCyc_GIXO_3682_MONOMER or MetaCyc_GIXO_4625_MONOMER or MetaCyc_GIXO_4748_MONOMER | -
MNXR37177_i | a quinone + (S)-malate <-> a quinol + oxaloacetate | intracellular | 1.1.5.4 | MetaCyc_GIXO_683_MONOMER or MetaCyc_GIXO_3667_MONOMER or MetaCyc_GIXO_782_MONOMER or MetaCyc_GIXO_1291_MONOMER or MetaCyc_GIXO_3001_MONOMER | -
MNXR64180_i | a quinone + shikimate <-> a quinol + 3-Dehydroshikimate | intracellular | 1.1.5.8 | MetaCyc_GIXO_2684_MONOMER | -
MNXR36698_i: 1-(beta-D-ribofuranosyl)-1,4-dihydronicotinamide:quinone oxidoreductase | beta-nicotinamide D-riboside + a quinol <-> a quinone + 1-(beta-D-ribofuranosyl)-1,4-dihydronicotinamide | intracellular | 1.10.99.2 | MetaCyc_GIXO_3796_MONOMER | -
MNXR52452_i | a menaquinol + oxaloacetate <-> a menaquinone + (S)-malate | intracellular | 1.1.5.4 | - | -
MNXR52112_i | succinate(2-) + a menaquinone <-> a menaquinol + fumarate(2-) | intracellular | 1.3.5.4 | MetaCyc_GIXO_2681_MONOMER or MetaCyc_GIXO_2683_MONOMER | -
MNXR63934_i | protoporphyrinogen(2-) + 3 a menaquinone <-> 3 a menaquinol + Protoporphyrin | intracellular | 1.3.5.3 | - | -
MNXR22505_i | L-canavanine + fumarate(2-) <-> canavaninosuccinate | intracellular | 4.3.2.1 | MetaCyc_GIXO_191_MONOMER | -
MNXR20784_i | H(+) + canavaninosuccinate + diphosphate(3-) + AMP <-> O-ureidohomoserine + ATP + L-aspartate(1-) | intracellular | 6.3.4.5 | MetaCyc_GIXO_1120_MONOMER | -
MNXR23556_i | carbamoyl phosphate(2-) + L-canaline <-> O-ureidohomoserine + phosphate | intracellular | 2.1.3.- | MetaCyc_GIXO_5273_MONOMER | -
MNXR36924_i | an L-amino acid + L-aspartate(1-) <-> a dipetide with aspartate at N-terminal + H2O | intracellular | 3.4.13.21 | MetaCyc_GIXO_2769_MONOMER or MetaCyc_GIXO_4293_MONOMER | -
MNXR61478_i | H2O + oxaloacetate + propanoyl-CoA <-> H(+) + CoA + (2S,3S)-2-methylcitrate(3-) | intracellular | 2.3.3.5 | MetaCyc_GIXO_2407_MONOMER | -
MNXR33677_i | (Z)-but-2-ene-1,2,3-tricarboxylate + H2O <-> (2S,3S)-2-methylcitrate(3-) | intracellular | 4.2.1.79 | MetaCyc_GIXO_2410_MONOMER | -
MNXR6776_i | oxaloacetate + phosphate <-> bicarbonate + phosphoenolpyruvate | intracellular | 4.1.1.31 | MetaCyc_GIXO_1546_MONOMER | -
MNXR62331_i | H(+) + NADH(2-) + bicarbonate + propanoyl-CoA <-> CoA + H2O + NAD(+) + (S)-methylmalonate semialdehyde | intracellular | 1.2.1.27 | - | -
RXN-14056 | (R)-methylmalonate-semialdehyde <-> (S)-methylmalonate semialdehyde | intracellular | - | - | -
MNXR23949_i | H(+) + NADH(2-) + a trans hex-2-enoyl-[acp] <-> a hexanoyl-[acp] + NAD(+) | intracellular | 1.3.1.9 | - | -
MNXR63793_i | H(+) + a hexanoyl-[acp] + malonyl-CoA <-> CoA + CO(2) + a 3-oxo-octanoyl-[acp] | intracellular | 2.3.1.41 | MetaCyc_GIXO_2855_MONOMER or MetaCyc_GIXO_2857_MONOMER or MetaCyc_GIXO_4459_MONOMER or MetaCyc_GIXO_794_MONOMER or MetaCyc_GIXO_1967_MONOMER or MetaCyc_GIXO_2871_MONOMER or MetaCyc_GIXO_3379_MONOMER or MetaCyc_GIXO_3534_MONOMER or MetaCyc_GIXO_3629_MONOMER or MetaCyc_GIXO_4142_MONOMER or MetaCyc_GIXO_4255_MONOMER | -
MNXR23868_i | H(+) + NADPH + a 3-oxo-octanoyl-[acp] <-> a (R)-3-hydroxyoctanoyl-[acp] + NADP(+) | intracellular | 1.1.1.100 | MetaCyc_GIXO_2579_MONOMER or MetaCyc_GIXO_2859_MONOMER | -
MNXR20007_i | H2O + a trans oct-2-enoyl-[acp] <-> a (R)-3-hydroxyoctanoyl-[acp] | intracellular | 4.2.1.59 | - | -
MNXR62581_i | H(+) + plastoquinone-9 + NADPH <-> plastoquinol-9 + NADP(+) | intracellular | 1.6.5.2 | - | -
MNXR62989_i | H(+) + NADPH + 3-oxo-docosapentaenoyl-CoA <-> NADP(+) + 3-hydroxy-docosapentaenoyl-CoA | intracellular | 1.1.1.100 | MetaCyc_GIXO_2579_MONOMER or MetaCyc_GIXO_2859_MONOMER or MetaCyc_GIXO_599_MONOMER or MetaCyc_GIXO_1898_MONOMER or MetaCyc_GIXO_1965_MONOMER | -
MNXR62733_i | H(+) + NADPH + 3-oxo-eicosatrienoyl-CoA <-> NADP(+) + 3-hydroxy-eicosatrienoyl-CoA | intracellular | 1.1.1.100 | MetaCyc_GIXO_2579_MONOMER or MetaCyc_GIXO_2859_MONOMER or MetaCyc_GIXO_599_MONOMER or MetaCyc_GIXO_1898_MONOMER or MetaCyc_GIXO_1965_MONOMER | -
MNXR21508_i | H(+) + an enoylglutaryl-[acp] methyl ester + NADPH <-> a glutaryl-[acp] methyl ester + NADP(+) | intracellular | 1.3.1.10 | - | -
MNXR37413_i | a 3-oxo-pimelyl-[acp] methyl ester + CO(2) + holo-[acyl-carrier protein] <-> a glutaryl-[acp] methyl ester + a malonyl-[acp] | intracellular | 2.3.1.41 | MetaCyc_GIXO_1967_MONOMER or MetaCyc_GIXO_3379_MONOMER or MetaCyc_GIXO_4255_MONOMER | -
MNXR64018_i | a cis-delta19-C38:1-[acp] + a malonyl-[acp] <-> a cis-delta21-3-oxo-C40:1-[acp] + CO(2) + holo-[acyl-carrier protein] | intracellular | 2.3.1.41 | MetaCyc_GIXO_1967_MONOMER or MetaCyc_GIXO_3379_MONOMER or MetaCyc_GIXO_4255_MONOMER | -
MNXR64043_i | H(+) + a cis-delta21-3-oxo-C40:1-[acp] + NADPH <-> a cis-delta21-3-hydroxyC40:1-[acp] + NADP(+) | intracellular | 1.1.1.100 | MetaCyc_GIXO_2579_MONOMER or MetaCyc_GIXO_2859_MONOMER | -
MNXR64086_i | H(+) + a cis-delta17-3-oxo-C36:1-[acp] + NADPH <-> a cis-delta17-3-hydroxyC36:1-[acp] + NADP(+) | intracellular | 1.1.1.100 | MetaCyc_GIXO_599_MONOMER or MetaCyc_GIXO_1898_MONOMER or MetaCyc_GIXO_1965_MONOMER | -
MNXR20969_i | H(+) + a 3-oxo-cis-Δ9-hexadecenoyl-[acp] + NADPH <-> a 3R-hydroxy cis Δ9-hexadecenoyl-[acp] + NADP(+) | intracellular | 1.1.1.100 | MetaCyc_GIXO_599_MONOMER or MetaCyc_GIXO_1898_MONOMER or MetaCyc_GIXO_1965_MONOMER | -
MNXR20970_i | a 3R-hydroxy cis Δ9-hexadecenoyl-[acp] <-> a trans-Δ3-cis-Δ9-hexadecenoyl-[acp] + H2O | intracellular | 4.2.1.59 | - | -
MNXR64056_i | H(+) + a cis,cis-delta7,25-3-oxo-C44:2-[acp] + NADPH <-> a cis,cis-delta7,25-3-hydroxyC44:2-[acp] + NADP(+) | intracellular | 1.1.1.100 | MetaCyc_GIXO_2579_MONOMER or MetaCyc_GIXO_2859_MONOMER or MetaCyc_GIXO_599_MONOMER or MetaCyc_GIXO_1898_MONOMER or MetaCyc_GIXO_1965_MONOMER | -
MNXR64080_i | H(+) + a cis-delta5-3-oxo-C24:1-[acp] + NADPH <-> a cis-delta5-3-hydroxyC24:1-[acp] + NADP(+) | intracellular | 1.1.1.100 | MetaCyc_GIXO_599_MONOMER or MetaCyc_GIXO_1898_MONOMER or MetaCyc_GIXO_1965_MONOMER | -
MNXR64017_i | H(+) + a cis,cis-delta15,33-3-oxo-C52:2-[acp] + NADPH <-> a cis,cis-delta15,33-3-hydroxy C52:2-[acp] + NADP(+) | intracellular | 1.1.1.100 | MetaCyc_GIXO_2579_MONOMER or MetaCyc_GIXO_2859_MONOMER or MetaCyc_GIXO_599_MONOMER or MetaCyc_GIXO_1898_MONOMER or MetaCyc_GIXO_1965_MONOMER | -
MNXR64024_i | H(+) + a cis,cis-delta5,23-3-oxo-C42:2-[acp] + NADPH <-> a cis,cis-delta5,23-3-hydroxyC42:2-[acp] + NADP(+) | intracellular | 1.1.1.100 | MetaCyc_GIXO_2579_MONOMER or MetaCyc_GIXO_2859_MONOMER or MetaCyc_GIXO_599_MONOMER or MetaCyc_GIXO_1898_MONOMER or MetaCyc_GIXO_1965_MONOMER | -
MNXR24442_i | NADPH + a 3-oxo-behenoyl-[acp] <-> NADP(+) + a (R)-3-hydroxybehenoyl-[acp] | intracellular | 1.1.1.100 | MetaCyc_GIXO_599_MONOMER or MetaCyc_GIXO_1898_MONOMER or MetaCyc_GIXO_1965_MONOMER or MetaCyc_GIXO_2579_MONOMER or MetaCyc_GIXO_2859_MONOMER | -
MNXR24505_i | H2O + a trans-docos-2-enoyl-[acp] <-> a (R)-3-hydroxybehenoyl-[acp] | intracellular | 4.2.1.- | - | -
MNXR21510_i | H(+) + a 3-oxo-pimelyl-[acp] methyl ester + NADPH <-> a 3R-hydroxypimelyl-[acp] methyl ester + NADP(+) | intracellular | 1.1.1.100 | MetaCyc_GIXO_2579_MONOMER or MetaCyc_GIXO_2859_MONOMER | -
MNXR21511_i | a 3R-hydroxypimelyl-[acp] methyl ester <-> an enoylpimelyl-[acp] methyl ester + H2O | intracellular | 4.2.1.59 | - | -
MNXR64040_i | H(+) + a cis,cis-delta7,19-3-oxo-C38:2-[acp] + NADPH <-> a cis,cis-delta7,19-3-hydroxyC38:2-[acp] + NADP(+) | intracellular | 1.1.1.100 | MetaCyc_GIXO_2579_MONOMER or MetaCyc_GIXO_2859_MONOMER or MetaCyc_GIXO_599_MONOMER or MetaCyc_GIXO_1898_MONOMER or MetaCyc_GIXO_1965_MONOMER | -
MNXR64074_i | H(+) + a cis,cis-delta21,39-3-oxo-C58:2-[acp] + NADPH <-> a cis,cis-delta21,39-3-hydroxyC58:2-[acp] + NADP(+) | intracellular | 1.1.1.100 | MetaCyc_GIXO_2579_MONOMER or MetaCyc_GIXO_2859_MONOMER or MetaCyc_GIXO_599_MONOMER or MetaCyc_GIXO_1898_MONOMER or MetaCyc_GIXO_1965_MONOMER | -
MNXR64085_i | H(+) + a cis,cis-delta11,29-3-oxo-C48:2-[acp] + NADPH <-> a cis,cis-delta11,29-3-hydroxy C48:2-[acp] + NADP(+) | intracellular | 1.1.1.100 | MetaCyc_GIXO_2579_MONOMER or MetaCyc_GIXO_2859_MONOMER or MetaCyc_GIXO_599_MONOMER or MetaCyc_GIXO_1898_MONOMER or MetaCyc_GIXO_1965_MONOMER | -
MNXR64091_i | H(+) + a cis,cis-delta19,31-3-oxo-C50:2-[acp] + NADPH <-> a cis,cis-delta19,31-3-hydroxyC50:2-[acp] + NADP(+) | intracellular | 1.1.1.100 | MetaCyc_GIXO_2579_MONOMER or MetaCyc_GIXO_2859_MONOMER or MetaCyc_GIXO_599_MONOMER or MetaCyc_GIXO_1898_MONOMER or MetaCyc_GIXO_1965_MONOMER | -
MNXR20965_i | H(+) + a 3-oxo-cis-Δ7-tetradecenoyl-[acp] + NADPH <-> a 3R-hydroxy cis Δ7-tetradecenoyl-[acp] + NADP(+) | intracellular | 1.1.1.100 | MetaCyc_GIXO_2579_MONOMER or MetaCyc_GIXO_2859_MONOMER or MetaCyc_GIXO_599_MONOMER or MetaCyc_GIXO_1898_MONOMER or MetaCyc_GIXO_1965_MONOMER | -
MNXR20966_i | a 3R-hydroxy cis Δ7-tetradecenoyl-[acp] <-> a trans-Δ3-cis-Δ7-tetradecenoyl-[acp] + H2O | intracellular | 4.2.1.59 | - | -
MNXR23892_i | H(+) + a 3-oxo-cis-vaccenoyl-[acp] + NADPH <-> a (R)-3-hydroxy-cis-vaccenoyl-[acp] + NADP(+) | intracellular | 1.1.1.100 | MetaCyc_GIXO_2579_MONOMER or MetaCyc_GIXO_2859_MONOMER | -
MNXR23893_i | a (R)-3-hydroxy-cis-vaccenoyl-[acp] <-> a cis-vaccen-2-enoyl-[acp] + H2O | intracellular | 4.2.1.59 | - | -
MNXR62759_i | H(+) + NADPH + 5-dehydro-4-deoxy-D-glucuronate <-> 2-dehydro-3-deoxy-D-gluconate + NADP(+) | intracellular | - | - | -
MNXR64031_i | H(+) + a cis,cis-delta13,25-3-oxo-C44:2-[acp] + NADPH <-> a cis,cis-delta13,25-3-hydroxyC44:2-[acp] + NADP(+) | intracellular | 1.1.1.100 | MetaCyc_GIXO_2579_MONOMER or MetaCyc_GIXO_2859_MONOMER or MetaCyc_GIXO_599_MONOMER or MetaCyc_GIXO_1898_MONOMER or MetaCyc_GIXO_1965_MONOMER | -
MNXR64012_i | H(+) + a cis-delta19-3-oxo-C38:1-[acp] + NADPH <-> a cis-delta19-3-hydroxyC38:1-[acp] + NADP(+) | intracellular | 1.1.1.100 | MetaCyc_GIXO_2579_MONOMER or MetaCyc_GIXO_2859_MONOMER | -
MNXR64021_i | H(+) + a cis-delta11-3-oxo-C30:1-[acp] + NADPH <-> a cis-delta11-3-hydroxyC30:1-[acp] + NADP(+) | intracellular | 1.1.1.100 | MetaCyc_GIXO_2579_MONOMER or MetaCyc_GIXO_2859_MONOMER | -
MNXR62701_i | H(+) + NADPH + selenodiglutathione(2-) <-> H(+) + NADP(+) + glutathione + glutathioselenol(1-) | intracellular | - | - | -
MNXR62703_i | H(+) + NADPH + glutathioselenol(1-) <-> NADP(+) + glutathione + hydrogen selenide | intracellular | - | - | -
MNXR23659_i | hypoglycin A + glutathione <-> hypoglycin B + L-cysteinylglycine | intracellular | 2.3.2.2 | MetaCyc_GIXO_3611_MONOMER or MetaCyc_GIXO_4746_MONOMER | -
MNXR62674_i | 3 H(+) + selenous acid + AMP + glutathione disulfide(2-) <-> 2 H(+) + adenosine 5'-phosphoselenate + 2 glutathione | intracellular | 1.8.4.9 | - | -
MNXR59599_i: S-(2-Hydroxyacyl)glutathione hydrolase | H2O + S-(2-hydroxyacyl)glutathione <-> glutathione + 2-hydroxy carboxylate | intracellular | 3.1.2.6 | MetaCyc_GIXO_4224_MONOMER | -
MNXR63158_i | glutathione + 4-hydroxynon-2-enal <-> 4-hydroxy-2-nonenal-glutathione conjugate | intracellular | 2.5.1.18 | MetaCyc_GIXO_190_MONOMER or MetaCyc_GIXO_345_MONOMER or MetaCyc_GIXO_1197_MONOMER or MetaCyc_GIXO_1387_MONOMER or MetaCyc_GIXO_1866_MONOMER or MetaCyc_GIXO_1945_MONOMER or MetaCyc_GIXO_2085_MONOMER or MetaCyc_GIXO_2550_MONOMER or MetaCyc_GIXO_2612_MONOMER or MetaCyc_GIXO_3009_MONOMER or MetaCyc_GIXO_3818_MONOMER or MetaCyc_GIXO_4184_MONOMER | -
MNXR61974_i | H(+) + 2,4-dinitrophenyl-S-glutathione + Cl(-) <-> 1-chloro-2,4-dinitrobenzene + glutathione | intracellular | 2.5.1.18 | MetaCyc_GIXO_190_MONOMER or MetaCyc_GIXO_345_MONOMER or MetaCyc_GIXO_1197_MONOMER or MetaCyc_GIXO_1387_MONOMER or MetaCyc_GIXO_1866_MONOMER or MetaCyc_GIXO_1945_MONOMER or MetaCyc_GIXO_2085_MONOMER or MetaCyc_GIXO_2550_MONOMER or MetaCyc_GIXO_2612_MONOMER or MetaCyc_GIXO_3009_MONOMER or MetaCyc_GIXO_3818_MONOMER or MetaCyc_GIXO_4184_MONOMER | -
MNXR20437_i | glutathione + RX <-> HX + a glutathione-toxin conjugate | intracellular | 2.5.1.18 | MetaCyc_GIXO_190_MONOMER or MetaCyc_GIXO_345_MONOMER or MetaCyc_GIXO_1197_MONOMER or MetaCyc_GIXO_1387_MONOMER or MetaCyc_GIXO_1866_MONOMER or MetaCyc_GIXO_1945_MONOMER or MetaCyc_GIXO_2085_MONOMER or MetaCyc_GIXO_2550_MONOMER or MetaCyc_GIXO_2612_MONOMER or MetaCyc_GIXO_3009_MONOMER or MetaCyc_GIXO_3818_MONOMER or MetaCyc_GIXO_4184_MONOMER | -
MNXR20655_i | 2 glutathione + an oxidized glutaredoxin <-> glutathione disulfide(2-) + a reduced glutaredoxin | intracellular | 1.8.4.- | - | -
MNXR24028_i | H2O + arsenite(1-) + an oxidized glutaredoxin <-> a reduced glutaredoxin + arsenate(2-) | intracellular | 1.20.4.1 | MetaCyc_GIXO_1572_MONOMER or MetaCyc_GIXO_1686_MONOMER or MetaCyc_GIXO_1979_MONOMER or MetaCyc_GIXO_2792_MONOMER | -
MNXR23095_i | glutathione + intracellular S0 <-> S-sulfanylglutathionate(1-) | intracellular | - | - | -
MNXR37333_i | 2 H(+) + 2 S-sulfanylglutathionate(1-) <-> bisorganyltrisulfane + hydrogen sulfide | intracellular | - | - | -
MNXR37478_i | a DsrC protein with an intramolecular disulfide bond + hydrogen sulfide <-> [DsrC] persulfide | intracellular | - | - | -
MNXR21811_i | 3 H2O + [DsrC] persulfide <-> HSO(3)(-) + a DsrC protein with an intramolecular disulfide bond | intracellular | 1.8.99.1 | MetaCyc_GIXO_2444_MONOMER | -
MNXR55404_i | H(+) + H2O + glycolaldehyde + flavin mononucleotide + HSO(3)(-) <-> 2-hydroxyethane-1-sulfonate + FMNH2 + dioxygen | intracellular | 1.14.14.5 | MetaCyc_GIXO_246_MONOMER | -
MNXR55407_i | H(+) + butanal + H2O + flavin mononucleotide + HSO(3)(-) <-> FMNH2 + dioxygen + butane-1-sulfonate | intracellular | 1.14.14.5 | - | -
MNXR62101_i | 3 H(+) + flavin mononucleotide + 2 cob(I)yrinate a,c-diamide <-> FMNH2 + 2 cob(II)yrinic acid a,c diamide(4-) | intracellular | 1.16.8.1 | MetaCyc_GIXO_1715_MONOMER | -
MNXR63614_i | 2 H2O + 2 ATP + 2 L-glutamine zwitterion + cobyrinate <-> 3 H(+) + 2 ADP + 2 L-glutamate + 2 phosphate + cob(II)yrinic acid a,c diamide(4-) | intracellular | 6.3.5.11 | MetaCyc_GIXO_1714_MONOMER | -
MNXR33709_i: L-Lysine:2-oxoglutarate 6-aminotransferase | 2-oxoglutarate + L-lysinium(1+) <-> allysine zwitterion + L-glutamate | intracellular | 2.6.1.36 | MetaCyc_GIXO_222_MONOMER | -
MNXR63924_i | 2 H(+) + diphosphate(3-) + AMP + glutamyl-queuosine at position 34 of a tRNAAsp <-> ATP + L-glutamate + queuosine at position 34 of a tRNAAsp | intracellular | 2.4.1.- | MetaCyc_GIXO_4786_MONOMER | -
MNXR61606_i | 2-oxoglutarate + aromatic amino acid <-> L-glutamate + an aromatic oxo-acid | intracellular | 2.6.1.57 | MetaCyc_GIXO_2024_MONOMER or MetaCyc_GIXO_3666_MONOMER | -
MNXR33700_i: dTDP-4-amino-4,6-dideoxy-D-galactose:2-oxoglutarate aminotransferase | dTDP-4-amino-4,6-dideoxy-D-galactose + 2-oxoglutarate <-> dTDP-4-dehydro-6-deoxy-alpha-D-glucose + L-glutamate | intracellular | 2.6.1.-, 2.6.1.59 | - | -
MNXR23444_i | H(+) + NADH(2-) + FMNH2 + dioxygen <-> 5,6-dimethylbenzimidazole + D-erythrose 4-phosphate(2-) + unknown + NAD(+) | intracellular | 1.14.99.40 | MetaCyc_GIXO_1715_MONOMER | -
MNXR24134_i | selenophosphate + tRNA containing 5-methylaminomethyl-2-thiouridylate <-> tRNA containing 5-methylaminomethyl-2-selenouridine + unknown | intracellular | - | MetaCyc_GIXO_853_MONOMER | -
MNXR23948_i | H(+) + NADH(2-) + a crotonyl-[acp] <-> a butyryl-[acp] + NAD(+) | intracellular | 1.3.1.9 | - | -
MNXR63792_i | H(+) + a butyryl-[acp] + malonyl-CoA <-> CoA + CO(2) + a 3-oxo-hexanoyl-[acp] | intracellular | 2.3.1.41 | MetaCyc_GIXO_2855_MONOMER or MetaCyc_GIXO_2857_MONOMER or MetaCyc_GIXO_4459_MONOMER or MetaCyc_GIXO_794_MONOMER or MetaCyc_GIXO_1967_MONOMER or MetaCyc_GIXO_2871_MONOMER or MetaCyc_GIXO_3379_MONOMER or MetaCyc_GIXO_3534_MONOMER or MetaCyc_GIXO_3629_MONOMER or MetaCyc_GIXO_4142_MONOMER or MetaCyc_GIXO_4255_MONOMER | -
MNXR37880_i | CO(2) + a 3-oxo-hexanoyl-[acp] + holo-[acyl-carrier protein] <-> a butyryl-[acp] + a malonyl-[acp] | intracellular | 2.3.1.41 | MetaCyc_GIXO_1967_MONOMER or MetaCyc_GIXO_3379_MONOMER or MetaCyc_GIXO_4255_MONOMER | -
MNXR23862_i | H(+) + NADPH + a crotonyl-[acp] <-> NADP(+) + a butyryl-[acp] | intracellular | 1.3.1.39 | MetaCyc_GIXO_794_MONOMER or MetaCyc_GIXO_2871_MONOMER or MetaCyc_GIXO_3534_MONOMER or MetaCyc_GIXO_3629_MONOMER or MetaCyc_GIXO_4142_MONOMER | -
MNXR64035_i | H(+) + a cis-delta9-3-oxo-C28:1-[acp] + NADPH <-> a cis-delta9-3-hydroxyC28:1-[acp] + NADP(+) | intracellular | 1.1.1.100 | MetaCyc_GIXO_2579_MONOMER or MetaCyc_GIXO_2859_MONOMER | -
MNXR64079_i | H(+) + a cis,cis-delta17,29-3-oxo-C48:2-[acp] + NADPH <-> a cis,cis-delta17,29-3-hydroxyC48:2-[acp] + NADP(+) | intracellular | 1.1.1.100 | MetaCyc_GIXO_2579_MONOMER or MetaCyc_GIXO_2859_MONOMER or MetaCyc_GIXO_599_MONOMER or MetaCyc_GIXO_1898_MONOMER or MetaCyc_GIXO_1965_MONOMER | -
MNXR21506_i | H(+) + a 3-oxo-glutaryl-[acp] methyl ester + NADPH <-> a 3R-hydroxyglutaryl-[acp] methyl ester + NADP(+) | intracellular | 1.1.1.100 | MetaCyc_GIXO_2579_MONOMER or MetaCyc_GIXO_2859_MONOMER | -
MNXR21507_i | a 3R-hydroxyglutaryl-[acp] methyl ester <-> an enoylglutaryl-[acp] methyl ester + H2O | intracellular | 4.2.1.59 | - | -
MNXR23888_i | H(+) + a 3-oxo-petroslinoyl-[acp] + NADPH <-> a (R)-3-hydroxypetroselinoyl-[acp] + NADP(+) | intracellular | 1.1.1.100 | MetaCyc_GIXO_2579_MONOMER or MetaCyc_GIXO_2859_MONOMER | -
MNXR23889_i | a petrosel-2-enoyl-[acp] + H2O <-> a (R)-3-hydroxypetroselinoyl-[acp] | intracellular | 4.2.1.- | - | -
MNXR64039_i | H(+) + a cis-delta13-3-oxo-C32:1-[acp] + NADPH <-> a cis-delta13-3-hydroxyC32:1-[acp] + NADP(+) | intracellular | 1.1.1.100 | MetaCyc_GIXO_2579_MONOMER or MetaCyc_GIXO_2859_MONOMER | -
MNXR64051_i | H(+) + a cis-delta15-3-oxo-C34:1-[acp] + NADPH <-> a cis-delta15-3-hydroxyC34:1-[acp] + NADP(+) | intracellular | 1.1.1.100 | MetaCyc_GIXO_2579_MONOMER or MetaCyc_GIXO_2859_MONOMER | -
MNXR64059_i | H(+) + a cis,cis-delta19,37-3-oxo-C56:2-[acp] + NADPH <-> a cis,cis-delta19,37-3-hydroxy-C56:2-[acp] + NADP(+) | intracellular | 1.1.1.100 | MetaCyc_GIXO_2579_MONOMER or MetaCyc_GIXO_2859_MONOMER or MetaCyc_GIXO_599_MONOMER or MetaCyc_GIXO_1898_MONOMER or MetaCyc_GIXO_1965_MONOMER | -
MNXR64065_i | H(+) + a cis,cis-delta15,27-3-oxo-C46:2-[acp] + NADPH <-> a cis,cis-delta15,27-3-hydroxyC46:2-[acp] + NADP(+) | intracellular | 1.1.1.100 | MetaCyc_GIXO_2579_MONOMER or MetaCyc_GIXO_2859_MONOMER or MetaCyc_GIXO_599_MONOMER or MetaCyc_GIXO_1898_MONOMER or MetaCyc_GIXO_1965_MONOMER | -
MNXR64073_i | H(+) + a cis,cis-delta9,27-3-oxo-C46:2-[acp] + NADPH <-> a cis,cis-delta9,27-3-hydroxyC46:2-[acp] + NADP(+) | intracellular | 1.1.1.100 | MetaCyc_GIXO_2579_MONOMER or MetaCyc_GIXO_2859_MONOMER or MetaCyc_GIXO_599_MONOMER or MetaCyc_GIXO_1898_MONOMER or MetaCyc_GIXO_1965_MONOMER | -
MNXR64052_i | H(+) + a cis-delta7-3-oxo-C26:1-[acp] + NADPH <-> a cis-delta7-3-hydroxyC26:1-[acp] + NADP(+) | intracellular | 1.1.1.100 | MetaCyc_GIXO_2579_MONOMER or MetaCyc_GIXO_2859_MONOMER | -
MNXR24130_i | H(+) + a 3-oxo-cis-Δ5-dodecenoyl-[acp] + NADPH <-> a 3R-hydroxy cis Δ5-dodecenoyl-[acp] + NADP(+) | intracellular | 1.1.1.100 | MetaCyc_GIXO_2579_MONOMER or MetaCyc_GIXO_2859_MONOMER or MetaCyc_GIXO_599_MONOMER or MetaCyc_GIXO_1898_MONOMER or MetaCyc_GIXO_1965_MONOMER | -
MNXR24131_i | a trans-Δ3-cis-Δ5-dodecenoyl-[acp] + H2O <-> a 3R-hydroxy cis Δ5-dodecenoyl-[acp] | intracellular | 4.2.1.59 | - | -
MNXR64011_i | H(+) + a cis,cis-delta13,31-3-oxo-C50:2-[acp] + NADPH <-> a cis,cis-delta13,31-3-hydroxy C50:2-[acp] + NADP(+) | intracellular | 1.1.1.100 | MetaCyc_GIXO_2579_MONOMER or MetaCyc_GIXO_2859_MONOMER or MetaCyc_GIXO_599_MONOMER or MetaCyc_GIXO_1898_MONOMER or MetaCyc_GIXO_1965_MONOMER | -
MNXR64037_i | H(+) + a cis,cis-delta9,21-3-oxo-C40:2-[acp] + NADPH <-> a cis,cis-delta9,21-3-hydroxyC40:2-[acp] + NADP(+) | intracellular | 1.1.1.100 | MetaCyc_GIXO_2579_MONOMER or MetaCyc_GIXO_2859_MONOMER or MetaCyc_GIXO_599_MONOMER or MetaCyc_GIXO_1898_MONOMER or MetaCyc_GIXO_1965_MONOMER | -
MNXR64025_i | H(+) + a cis,cis-delta17,35-3-oxo-C54:2-[acp] + NADPH <-> a cis,cis-delta17,35-3-hydroxyC54:2-[acp] + NADP(+) | intracellular | 1.1.1.100 | MetaCyc_GIXO_2579_MONOMER or MetaCyc_GIXO_2859_MONOMER or MetaCyc_GIXO_599_MONOMER or MetaCyc_GIXO_1898_MONOMER or MetaCyc_GIXO_1965_MONOMER | -
MNXR64058_i | H(+) + a cis,cis-delta5,17-3-oxo-C36:2-[acp] + NADPH <-> a cis,cis-delta5,17-3-hydroxyC36:2[acp] + NADP(+) | intracellular | 1.1.1.100 | MetaCyc_GIXO_2579_MONOMER or MetaCyc_GIXO_2859_MONOMER or MetaCyc_GIXO_599_MONOMER or MetaCyc_GIXO_1898_MONOMER or MetaCyc_GIXO_1965_MONOMER | -
MNXR64075_i | H(+) + a cis,cis-delta11,23-3-oxo-C42:2-[acp] + NADPH <-> a cis,cis-delta11,23-3-hydroxyC42:2-[acp] + NADP(+) | intracellular | 1.1.1.100 | MetaCyc_GIXO_2579_MONOMER or MetaCyc_GIXO_2859_MONOMER or MetaCyc_GIXO_599_MONOMER or MetaCyc_GIXO_1898_MONOMER or MetaCyc_GIXO_1965_MONOMER | -
MNXR63636_i | H(+) + NADPH + succinyl-CoA <-> CoA + 4-oxobutanoate + NADP(+) | intracellular | 1.2.1.76 | MetaCyc_GIXO_4502_MONOMER | -
MNXR61944_i | H(+) + NADH(2-) + acetyl-CoA(4-) + NADPH + malonyl-CoA <-> CoA + CO(2) + acyl-CoA + NADP(+) + NAD(+) | intracellular | 2.3.1.86 | MetaCyc_GIXO_794_MONOMER or MetaCyc_GIXO_2871_MONOMER or MetaCyc_GIXO_3534_MONOMER or MetaCyc_GIXO_3629_MONOMER or MetaCyc_GIXO_4142_MONOMER | -
MNXR22988_i | diphosphate(3-) + AMP + acyl-CoA <-> CoA + ATP + oleate | intracellular | 6.2.1.3 | MetaCyc_GIXO_2100_MONOMER or MetaCyc_GIXO_2785_MONOMER or MetaCyc_GIXO_3800_MONOMER or MetaCyc_GIXO_4636_MONOMER or MetaCyc_GIXO_4637_MONOMER | -
MNXR2010_i | diphosphate(3-) + AMP + oleoyl-CoA(4-) <-> CoA + ATP + oleate | intracellular | 6.2.1.3 | MetaCyc_GIXO_2100_MONOMER or MetaCyc_GIXO_2785_MONOMER or MetaCyc_GIXO_3800_MONOMER or MetaCyc_GIXO_4636_MONOMER or MetaCyc_GIXO_4637_MONOMER | -
MNXR22237_i | H2O + an all-trans-retinyl ester <-> oleate + all-trans-retinol | intracellular | 3.1.1.1 | MetaCyc_GIXO_374_MONOMER or MetaCyc_GIXO_1336_MONOMER | -
MNXR62640_i | 2 H(+) + 2-Methyl-4-amino-5-hydroxymethylpyrimidine diphosphate + 2-(2-carboxy-4-methylthiazol-5-yl)ethyl phosphate <-> diphosphate(3-) + CO(2) + thiamine(1+) monophosphate(2-) | intracellular | 2.5.1.3 | MetaCyc_GIXO_4877_MONOMER | -
RXN-13824 | precorrin-6B + S-adenosyl-L-methionine <-> precorrin-7: C44H52N4O14 + S-adenosyl-L-homocysteine + CO(2) + 3 H(+) | intracellular | - | MetaCyc_GIXO_4924_MONOMER | -
RXN-13826 | precorrin-7: C44H52N4O14 + S-adenosyl-L-methionine <-> precorrin-8X(7-) + S-adenosyl-L-homocysteine + 2 H(+) | intracellular | - | MetaCyc_GIXO_4924_MONOMER | -
MNXR37816_i | H(+) + S-adenosyl-L-methionine + cobalt-precorrin-3 <-> S-adenosyl-L-homocysteine + cobalt-precorrin-4 | intracellular | 2.1.1.131 | MetaCyc_GIXO_4920_MONOMER | -
MNXR37817_i | S-adenosyl-L-homocysteine + cobalt-precorrin-5A <-> S-adenosyl-L-methionine + cobalt-precorrin-4 | intracellular | 2.1.1.133 | MetaCyc_GIXO_3486_MONOMER | -
MNXR36765_i | 2 H(+) + precorrin-4(8-) + S-adenosyl-L-homocysteine <-> S-adenosyl-L-methionine + precorrin-3B | intracellular | 2.1.1.131 | MetaCyc_GIXO_4920_MONOMER | -
MNXR37261_i | H2O + NAD(+) + precorrin-3B <-> H(+) + NADH(2-) + precorrin-3A(7-) + dioxygen | intracellular | 1.14.13.83 | MetaCyc_GIXO_4923_MONOMER | -